Galactose metabolism in Helicobacter pylori Hp M1
Subsystem of AGORA2 Helicobacter pylori Hp M1, a genome-scale metabolic model of Helicobacter pylori Hp M1, version 2.01. It holds 4 reactions and 8 genes.
Reactions are grouped by the subsystem they have in other AGORA2 strains.

1. 2-dehydro-3-deoxy-6-phosphogalactonate aldolase (DDPGALA), EC 4.1.2.21
   2-Dehydro-3-deoxy-D-galactonate 6-phosphate <-> Glyceraldehyde 3-phosphate + Pyruvate  (cytoplasm)
   Genes: HPHPM1_RS02795 or WP_000850843.1 or HPHPM1_RS07560

2. UTP-Glucose-1-Phosphate Uridylyltransferase (GALU), EC 2.7.7.9
   D-Glucose 1-phosphate + H+ + UTP <-> Diphosphate + UDPglucose  (cytoplasm)
   Genes: HPHPM1_RS06780 or WP_000591518.1

3. UDPglucose 4-Epimerase (UDPG4E), EC 5.1.3.2
   UDPglucose <-> UDP-D-galactose(2-)  (cytoplasm)
   Genes: WP_001196161.1 or HPHPM1_RS06255

4. 1,4-Lactone hydroxyacylhydrolase (LHAH)
   1,4-Lactone + H2O <-> 4-Hydroxyacid + H+  (cytoplasm)
   Genes: WP_000174026.1

Genes: HPHPM1_RS02795, WP_000850843.1, HPHPM1_RS07560, HPHPM1_RS06780, WP_000591518.1, WP_000174026.1, WP_001196161.1, HPHPM1_RS06255